AGORA2 Capnocytophaga sp oral taxon 412 str F0487: Propanoate metabolism
Organism: Capnocytophaga sp oral taxon 412 str F0487
3 reactions and 5 genes.

- Acetoacetate + ATP + CoA -> Acetoacetyl-CoA + AMP + Diphosphate in the cytosol. Acetoacetyl Coenzyme A:Acetate Coa-Transferase (EC 6.2.1.16), encoded by HMPREF1321_RS08175 or ((HMPREF1321_RS10715 or HMPREF1321_RS10060 or HMPREF1321_RS08175) and unknown gene).
- phosphate + Propanoyl-CoA -> CoA + Propanoyl phosphate in the cytosol. Phosphate acetyltransferase (EC 2.3.1.8), encoded by HMPREF1321_RS07845.
- ADP + Propanoyl phosphate <-> ATP + Propionate in the cytosol. Propionate kinase (EC 2.7.2.1), encoded by HMPREF1321_RS07850.

Genes: HMPREF1321_RS08175, HMPREF1321_RS10715, HMPREF1321_RS10060, HMPREF1321_RS07850, HMPREF1321_RS07845